De Novo Triacylglycerol Biosynthesis TG(22:1(13Z)/20:4(5Z,8Z,11Z,14Z)/20:4(8Z,11Z,14Z,17Z)) (PW138669)

Organism: Mus musculus
Category: Metabolic
Propagated by homology from PW024522

Reactions among these elements:
1. Dihydroxyacetone phosphate + NADH => Glycerol 3-phosphate + NAD; catalysed by Glycerol-3-phosphate dehydrogenase [NAD(+)], cytoplasmic (Gpd1)
2. Erucoyl-CoA + Glycerol 3-phosphate => Coenzyme A + LysoPA(22:1(13Z)/0:0); catalysed by Glycerol-3-phosphate acyltransferase (Gpam)
3. LysoPA(22:1(13Z)/0:0) + Arachidonyl-CoA => Coenzyme A + PA(22:1(13Z)/20:4(5Z,8Z,11Z,14Z)); catalysed by 1-Acyl-sn-glycerol-3-phosphate acyltransferase
4. PA(22:1(13Z)/20:4(5Z,8Z,11Z,14Z)) + Water => DG(22:1(13Z)/20:4(5Z,8Z,11Z,14Z)/0:0) + Phosphate; catalysed by Phosphatidate phosphatase
5. DG(22:1(13Z)/20:4(5Z,8Z,11Z,14Z)/0:0) + Eicosatetraenoyl-CoA => TG(22:1(13Z)/20:4(5Z,8Z,11Z,14Z)/20:4(8Z,11Z,14Z,17Z)) + Coenzyme A; catalysed by Diacylglycerol O-acyltransferase

Proteins:
Glycerol-3-phosphate dehydrogenase [NAD(+)], cytoplasmic (Gpd1, P13707); Glycerol-3-phosphate dehydrogenase [NAD(+)], cytoplasmic (Gpd1, Q5DTS5); Glycerol-3-phosphate acyltransferase; 1-acyl-sn-glycerol-3-phosphate acyltransferase

Genes in the diagram:
Gpam, Agpat1, Lpin1, Dgat1

Metabolites:
Arachidonyl-CoA; Coenzyme A; DG(22:1(13Z)/20:4(5Z,8Z,11Z,14Z)/0:0); Dihydroxyacetone phosphate; Eicosatetraenoyl-CoA; Erucoyl-CoA; Glycerol 3-phosphate; Hydrogen Ion; LysoPA(22:1(13Z)/0:0); NAD; NADH; PA(22:1(13Z)/20:4(5Z,8Z,11Z,14Z)); Phosphate; TG(22:1(13Z)/20:4(5Z,8Z,11Z,14Z)/20:4(8Z,11Z,14Z,17Z)); Water

Summary:
A triglyceride (TG, triacylglycerol, TAG, or triacylglyceride) is an ester derived from glycerol and three fatty acids. Triglycerides are the main constituents of body fat in humans and other animals, as well as vegetable fat. They are also present in the blood to enable the bidirectional transference of adipose fat and blood glucose from the liver, and are a major component of human skin oils. (Wikipedia) De novo biosynthesis of triglycerides is also known as the phosphatidic acid pathway, and it is mainly associated with the liver and adipose tissue. All membrane-localized enzymes are coloured dark green in the image. First, dihydroxyacetone phosphate (or glycerone phosphate) from glycolysis is used by the cytosolic enzyme glycerol-3-phosphate dehydrogenase [NAD(+)] to synthesize sn-glycerol 3-phosphate. Second, the mitochondrial outer membrane enzyme glycerol-3-phosphate acyltransferase esterifies an acyl-group to the sn-1 position of sn-glycerol 3-phosphate to form 1-acyl-sn-glycerol 3-phosphate (lysophosphatidic acid or LPA). The next three steps are localized to the endoplasmic reticulum membrane. The enzyme 1-acyl-sn-glycerol-3-phosphate acyltransferase converts LPA into phosphatidic acid (1,2-diacyl-sn-glycerol 3-phosphate) by esterifying an acyl-group to the sn-2 position of the glycerol backbone. Next, magnesium-dependent phosphatidate phosphatase catalyzes the conversion of phosphatidic acid into diacylglycerol. Last, the enzyme diacylglycerol O-acyltransferase synthesizes triacylglycerol from diacylglycerol and a fatty acyl-CoA.